Carbapenem biosynthesis - Listeria ivanovii subsp. londoniensis WSLC 30151
KEGG pathway lio00332
Organism: Listeria ivanovii subsp. londoniensis WSLC 30151 (Prokaryotes > Bacteria > Bacilli > Listeria)
Genes are placed on KEGG's reference pathway by orthology. The organism may not use every step.
Class: Metabolism > Biosynthesis of other secondary metabolites

Carbapenems are broad-spectrum beta-lactam antibiotics, which are often considered as the antibiotics of last resort. A naturally occurring carbapenem, thienamycin, was first discovered in Streptomyces cattleya. This diagram shows how a simple carbapenem, carbapenem-3-carboxylate, is synthesized from malonyl-CoA and pyrroline-5-carboxylate. For structurally complex carbapenems, such as thienamycin, olivanic acid, epi-thienamycin and carbapenems of the OA-6129 group, uncertainty remains about the mechanism and timing for the inversion of the C-5 carbapenam bridgehead, the desaturation of the C-2/C-3 bond and the attachment of the C-2 and C-6 side chains.

Reactions
* L-Glutamate => L-Glutamyl 5-phosphate. ATP + L-Glutamate <=> ADP + L-Glutamyl 5-phosphate (R00239, EC 2.7.2.11). Catalysed by glutamate 5-kinase: JL53_07075.
* L-Glutamyl 5-phosphate => L-Glutamate 5-semialdehyde. L-Glutamate 5-semialdehyde + Orthophosphate + NADP+ <=> L-Glutamyl 5-phosphate + NADPH + H+ (R03313, EC 1.2.1.41). Catalysed by glutamate-5-semialdehyde dehydrogenase: proA (JL53_07070).
